Glycerophospholipid metabolism in Saccharomyces cerevisiae S288C (part 7 of 10)
Subsystem of ecYeastGEM_Std (SysBioChalmers/workshops), a genome-scale metabolic model of Saccharomyces cerevisiae S288C. It holds 1019 reactions and 41 genes.

reaction | equation | compartment | EC | gene rule | PMID
MLCL (2-16:1, 3-16:0, 4-18:1):PC (1-16:1, 2-18:1) acyltransferase, mitochondrial membrane (reversible) (No1) | cardiolipin (1-18:1, 2-16:1, 3-16:0, 4-18:1) [mitochondrial membrane] + 1-acylglycerophosphocholine (16:1) [mitochondrial membrane] + 8.2305e-06 prot_Q06510 [cytoplasm] -> monolysocardiolipin (2-16:1, 3-16:0, 4-18:1) [mitochondrial membrane] + phosphatidylcholine (1-16:1, 2-18:1) [mitochondrial membrane] | several | - | TAZ1 | -
MLCL (2-16:1, 3-16:0, 4-18:1):PC (1-16:1, 2-18:1) acyltransferase, mitochondrial membrane (No1) | monolysocardiolipin (2-16:1, 3-16:0, 4-18:1) [mitochondrial membrane] + phosphatidylcholine (1-16:1, 2-18:1) [mitochondrial membrane] + 8.2305e-06 prot_Q06510 [cytoplasm] -> cardiolipin (1-18:1, 2-16:1, 3-16:0, 4-18:1) [mitochondrial membrane] + 1-acylglycerophosphocholine (16:1) [mitochondrial membrane] | several | - | TAZ1 | -
MLCL (2-16:1, 3-16:0, 4-18:1):PC (1-18:0, 2-18:1) acyltransferase, mitochondrial membrane (reversible) (No1) | cardiolipin (1-18:1, 2-16:1, 3-16:0, 4-18:1) [mitochondrial membrane] + 1-acylglycerophosphocholine (18:0) [mitochondrial membrane] + 8.2305e-06 prot_Q06510 [cytoplasm] -> monolysocardiolipin (2-16:1, 3-16:0, 4-18:1) [mitochondrial membrane] + phosphatidylcholine (1-18:0, 2-18:1) [mitochondrial membrane] | several | - | TAZ1 | -
MLCL (2-18:1, 3-16:0, 4-16:1):PC (1-18:0, 2-18:1) acyltransferase, mitochondrial membrane (No1) | monolysocardiolipin (2-18:1, 3-16:0, 4-16:1) [mitochondrial membrane] + phosphatidylcholine (1-18:0, 2-18:1) [mitochondrial membrane] + 8.2305e-06 prot_Q06510 [cytoplasm] -> 1-acylglycerophosphocholine (18:0) [mitochondrial membrane] + cardiolipin (1-18:1, 2-18:1, 3-16:0, 4-16:1) [mitochondrial membrane] | several | - | TAZ1 | -
MLCL (2-18:1, 3-16:0, 4-16:1):PC (1-18:0, 2-16:1) acyltransferase, mitochondrial membrane (reversible) (No1) | cardiolipin (1-16:1, 2-18:1, 3-16:0, 4-16:1) [mitochondrial membrane] + 1-acylglycerophosphocholine (18:0) [mitochondrial membrane] + 8.2305e-06 prot_Q06510 [cytoplasm] -> monolysocardiolipin (2-18:1, 3-16:0, 4-16:1) [mitochondrial membrane] + phosphatidylcholine (1-18:0, 2-16:1) [mitochondrial membrane] | several | - | TAZ1 | -
MLCL (2-18:1, 3-16:0, 4-16:1):PC (1-16:0, 2-16:1) acyltransferase, mitochondrial membrane (No1) | monolysocardiolipin (2-18:1, 3-16:0, 4-16:1) [mitochondrial membrane] + phosphatidylcholine (1-16:0, 2-16:1) [mitochondrial membrane] + 8.2305e-06 prot_Q06510 [cytoplasm] -> cardiolipin (1-16:1, 2-18:1, 3-16:0, 4-16:1) [mitochondrial membrane] + 1-acylglycerophosphocholine (16:0) [mitochondrial membrane] | several | - | TAZ1 | -
CL (1-16:1, 2-18:1, 3-16:0, 4-16:1) phospholipase (3-position), mitochondrial membrane (No1) | H2O [mitochondrial membrane] + cardiolipin (1-16:1, 2-18:1, 3-16:0, 4-16:1) [mitochondrial membrane] + 1.7253e-06 prot_P53264 [cytoplasm] -> H+ [mitochondrial membrane] + palmitate [mitochondrial membrane] + monolysocardiolipin (1-16:1, 2-18:1, 4-16:1) [mitochondrial membrane] | several | - | CLD1 | -
MLCL (1-16:1, 2-18:1, 4-16:1):PC (1-16:0, 2-16:1) acyltransferase, mitochondrial membrane (No1) | monolysocardiolipin (1-16:1, 2-18:1, 4-16:1) [mitochondrial membrane] + phosphatidylcholine (1-16:0, 2-16:1) [mitochondrial membrane] + 8.2305e-06 prot_Q06510 [cytoplasm] -> cardiolipin (1-16:1, 2-18:1, 3-16:1, 4-16:1) [mitochondrial membrane] + 1-acylglycerophosphocholine (16:0) [mitochondrial membrane] | several | - | TAZ1 | -
MLCL (2-18:1, 3-16:1, 4-16:1):PC (1-16:0, 2-16:1) acyltransferase, mitochondrial membrane (reversible) (No1) | cardiolipin (1-16:1, 2-18:1, 3-16:1, 4-16:1) [mitochondrial membrane] + 1-acylglycerophosphocholine (16:0) [mitochondrial membrane] + 8.2305e-06 prot_Q06510 [cytoplasm] -> monolysocardiolipin (2-18:1, 3-16:1, 4-16:1) [mitochondrial membrane] + phosphatidylcholine (1-16:0, 2-16:1) [mitochondrial membrane] | several | - | TAZ1 | -
MLCL (2-18:1, 3-16:1, 4-16:1):PC (1-16:0, 2-16:1) acyltransferase, mitochondrial membrane (No1) | monolysocardiolipin (2-18:1, 3-16:1, 4-16:1) [mitochondrial membrane] + phosphatidylcholine (1-16:0, 2-16:1) [mitochondrial membrane] + 8.2305e-06 prot_Q06510 [cytoplasm] -> cardiolipin (1-16:1, 2-18:1, 3-16:1, 4-16:1) [mitochondrial membrane] + 1-acylglycerophosphocholine (16:0) [mitochondrial membrane] | several | - | TAZ1 | -
MLCL (2-18:1, 3-16:1, 4-16:1):PC (1-16:1, 2-16:1) acyltransferase, mitochondrial membrane (reversible) (No1) | cardiolipin (1-16:1, 2-18:1, 3-16:1, 4-16:1) [mitochondrial membrane] + 1-acylglycerophosphocholine (16:1) [mitochondrial membrane] + 8.2305e-06 prot_Q06510 [cytoplasm] -> monolysocardiolipin (2-18:1, 3-16:1, 4-16:1) [mitochondrial membrane] + phosphatidylcholine (1-16:1, 2-16:1) [mitochondrial membrane] | several | - | TAZ1 | -
MLCL (2-18:1, 3-16:1, 4-16:1):PC (1-16:1, 2-16:1) acyltransferase, mitochondrial membrane (No1) | monolysocardiolipin (2-18:1, 3-16:1, 4-16:1) [mitochondrial membrane] + phosphatidylcholine (1-16:1, 2-16:1) [mitochondrial membrane] + 8.2305e-06 prot_Q06510 [cytoplasm] -> cardiolipin (1-16:1, 2-18:1, 3-16:1, 4-16:1) [mitochondrial membrane] + 1-acylglycerophosphocholine (16:1) [mitochondrial membrane] | several | - | TAZ1 | -
MLCL (2-18:1, 3-16:1, 4-16:1):PC (1-18:0, 2-16:1) acyltransferase, mitochondrial membrane (reversible) (No1) | cardiolipin (1-16:1, 2-18:1, 3-16:1, 4-16:1) [mitochondrial membrane] + 1-acylglycerophosphocholine (18:0) [mitochondrial membrane] + 8.2305e-06 prot_Q06510 [cytoplasm] -> monolysocardiolipin (2-18:1, 3-16:1, 4-16:1) [mitochondrial membrane] + phosphatidylcholine (1-18:0, 2-16:1) [mitochondrial membrane] | several | - | TAZ1 | -
MLCL (2-18:1, 3-16:1, 4-16:1):PC (1-18:0, 2-16:1) acyltransferase, mitochondrial membrane (No1) | monolysocardiolipin (2-18:1, 3-16:1, 4-16:1) [mitochondrial membrane] + phosphatidylcholine (1-18:0, 2-16:1) [mitochondrial membrane] + 8.2305e-06 prot_Q06510 [cytoplasm] -> cardiolipin (1-16:1, 2-18:1, 3-16:1, 4-16:1) [mitochondrial membrane] + 1-acylglycerophosphocholine (18:0) [mitochondrial membrane] | several | - | TAZ1 | -
MLCL (2-18:1, 3-16:1, 4-16:1):PC (1-18:1, 2-16:1) acyltransferase, mitochondrial membrane (reversible) (No1) | cardiolipin (1-16:1, 2-18:1, 3-16:1, 4-16:1) [mitochondrial membrane] + 1-acylglycerophosphocholine (18:1) [mitochondrial membrane] + 8.2305e-06 prot_Q06510 [cytoplasm] -> monolysocardiolipin (2-18:1, 3-16:1, 4-16:1) [mitochondrial membrane] + phosphatidylcholine (1-18:1, 2-16:1) [mitochondrial membrane] | several | - | TAZ1 | -
MLCL (2-18:1, 3-16:1, 4-16:1):PC (1-18:1, 2-16:1) acyltransferase, mitochondrial membrane (No1) | monolysocardiolipin (2-18:1, 3-16:1, 4-16:1) [mitochondrial membrane] + phosphatidylcholine (1-18:1, 2-16:1) [mitochondrial membrane] + 8.2305e-06 prot_Q06510 [cytoplasm] -> cardiolipin (1-16:1, 2-18:1, 3-16:1, 4-16:1) [mitochondrial membrane] + 1-acylglycerophosphocholine (18:1) [mitochondrial membrane] | several | - | TAZ1 | -
MLCL (1-16:1, 2-18:1, 4-16:1):PC (1-16:0, 2-16:1) acyltransferase, mitochondrial membrane (reversible) (No1) | cardiolipin (1-16:1, 2-18:1, 3-16:1, 4-16:1) [mitochondrial membrane] + 1-acylglycerophosphocholine (16:0) [mitochondrial membrane] + 8.2305e-06 prot_Q06510 [cytoplasm] -> monolysocardiolipin (1-16:1, 2-18:1, 4-16:1) [mitochondrial membrane] + phosphatidylcholine (1-16:0, 2-16:1) [mitochondrial membrane] | several | - | TAZ1 | -
MLCL (1-16:1, 2-18:1, 4-16:1):PC (1-16:1, 2-16:1) acyltransferase, mitochondrial membrane (No1) | monolysocardiolipin (1-16:1, 2-18:1, 4-16:1) [mitochondrial membrane] + phosphatidylcholine (1-16:1, 2-16:1) [mitochondrial membrane] + 8.2305e-06 prot_Q06510 [cytoplasm] -> cardiolipin (1-16:1, 2-18:1, 3-16:1, 4-16:1) [mitochondrial membrane] + 1-acylglycerophosphocholine (16:1) [mitochondrial membrane] | several | - | TAZ1 | -
MLCL (1-16:1, 2-18:1, 4-16:1):PC (1-16:1, 2-16:1) acyltransferase, mitochondrial membrane (reversible) (No1) | cardiolipin (1-16:1, 2-18:1, 3-16:1, 4-16:1) [mitochondrial membrane] + 1-acylglycerophosphocholine (16:1) [mitochondrial membrane] + 8.2305e-06 prot_Q06510 [cytoplasm] -> monolysocardiolipin (1-16:1, 2-18:1, 4-16:1) [mitochondrial membrane] + phosphatidylcholine (1-16:1, 2-16:1) [mitochondrial membrane] | several | - | TAZ1 | -
MLCL (1-16:1, 2-18:1, 4-16:1):PC (1-18:0, 2-16:1) acyltransferase, mitochondrial membrane (No1) | monolysocardiolipin (1-16:1, 2-18:1, 4-16:1) [mitochondrial membrane] + phosphatidylcholine (1-18:0, 2-16:1) [mitochondrial membrane] + 8.2305e-06 prot_Q06510 [cytoplasm] -> cardiolipin (1-16:1, 2-18:1, 3-16:1, 4-16:1) [mitochondrial membrane] + 1-acylglycerophosphocholine (18:0) [mitochondrial membrane] | several | - | TAZ1 | -
MLCL (1-16:1, 2-18:1, 4-16:1):PC (1-18:0, 2-16:1) acyltransferase, mitochondrial membrane (reversible) (No1) | cardiolipin (1-16:1, 2-18:1, 3-16:1, 4-16:1) [mitochondrial membrane] + 1-acylglycerophosphocholine (18:0) [mitochondrial membrane] + 8.2305e-06 prot_Q06510 [cytoplasm] -> monolysocardiolipin (1-16:1, 2-18:1, 4-16:1) [mitochondrial membrane] + phosphatidylcholine (1-18:0, 2-16:1) [mitochondrial membrane] | several | - | TAZ1 | -
MLCL (1-16:1, 2-18:1, 4-16:1):PC (1-18:1, 2-16:1) acyltransferase, mitochondrial membrane (No1) | monolysocardiolipin (1-16:1, 2-18:1, 4-16:1) [mitochondrial membrane] + phosphatidylcholine (1-18:1, 2-16:1) [mitochondrial membrane] + 8.2305e-06 prot_Q06510 [cytoplasm] -> cardiolipin (1-16:1, 2-18:1, 3-16:1, 4-16:1) [mitochondrial membrane] + 1-acylglycerophosphocholine (18:1) [mitochondrial membrane] | several | - | TAZ1 | -
MLCL (1-16:1, 2-18:1, 4-16:1):PC (1-18:1, 2-16:1) acyltransferase, mitochondrial membrane (reversible) (No1) | cardiolipin (1-16:1, 2-18:1, 3-16:1, 4-16:1) [mitochondrial membrane] + 1-acylglycerophosphocholine (18:1) [mitochondrial membrane] + 8.2305e-06 prot_Q06510 [cytoplasm] -> monolysocardiolipin (1-16:1, 2-18:1, 4-16:1) [mitochondrial membrane] + phosphatidylcholine (1-18:1, 2-16:1) [mitochondrial membrane] | several | - | TAZ1 | -
MLCL (1-16:1, 2-18:1, 4-16:1):PC (1-16:0, 2-18:1) acyltransferase, mitochondrial membrane (No1) | monolysocardiolipin (1-16:1, 2-18:1, 4-16:1) [mitochondrial membrane] + phosphatidylcholine (1-16:0, 2-18:1) [mitochondrial membrane] + 8.2305e-06 prot_Q06510 [cytoplasm] -> cardiolipin (1-16:1, 2-18:1, 3-18:1, 4-16:1) [mitochondrial membrane] + 1-acylglycerophosphocholine (16:0) [mitochondrial membrane] | several | - | TAZ1 | -
MLCL (2-18:1, 3-18:1, 4-16:1):PC (1-16:0, 2-16:1) acyltransferase, mitochondrial membrane (reversible) (No1) | cardiolipin (1-16:1, 2-18:1, 3-18:1, 4-16:1) [mitochondrial membrane] + 1-acylglycerophosphocholine (16:0) [mitochondrial membrane] + 8.2305e-06 prot_Q06510 [cytoplasm] -> monolysocardiolipin (2-18:1, 3-18:1, 4-16:1) [mitochondrial membrane] + phosphatidylcholine (1-16:0, 2-16:1) [mitochondrial membrane] | several | - | TAZ1 | -
MLCL (2-18:1, 3-18:1, 4-16:1):PC (1-16:0, 2-16:1) acyltransferase, mitochondrial membrane (No1) | monolysocardiolipin (2-18:1, 3-18:1, 4-16:1) [mitochondrial membrane] + phosphatidylcholine (1-16:0, 2-16:1) [mitochondrial membrane] + 8.2305e-06 prot_Q06510 [cytoplasm] -> cardiolipin (1-16:1, 2-18:1, 3-18:1, 4-16:1) [mitochondrial membrane] + 1-acylglycerophosphocholine (16:0) [mitochondrial membrane] | several | - | TAZ1 | -
MLCL (2-18:1, 3-18:1, 4-16:1):PC (1-16:1, 2-16:1) acyltransferase, mitochondrial membrane (reversible) (No1) | cardiolipin (1-16:1, 2-18:1, 3-18:1, 4-16:1) [mitochondrial membrane] + 1-acylglycerophosphocholine (16:1) [mitochondrial membrane] + 8.2305e-06 prot_Q06510 [cytoplasm] -> monolysocardiolipin (2-18:1, 3-18:1, 4-16:1) [mitochondrial membrane] + phosphatidylcholine (1-16:1, 2-16:1) [mitochondrial membrane] | several | - | TAZ1 | -
MLCL (2-18:1, 3-18:1, 4-16:1):PC (1-16:1, 2-16:1) acyltransferase, mitochondrial membrane (No1) | monolysocardiolipin (2-18:1, 3-18:1, 4-16:1) [mitochondrial membrane] + phosphatidylcholine (1-16:1, 2-16:1) [mitochondrial membrane] + 8.2305e-06 prot_Q06510 [cytoplasm] -> cardiolipin (1-16:1, 2-18:1, 3-18:1, 4-16:1) [mitochondrial membrane] + 1-acylglycerophosphocholine (16:1) [mitochondrial membrane] | several | - | TAZ1 | -
MLCL (2-18:1, 3-18:1, 4-16:1):PC (1-18:0, 2-16:1) acyltransferase, mitochondrial membrane (reversible) (No1) | cardiolipin (1-16:1, 2-18:1, 3-18:1, 4-16:1) [mitochondrial membrane] + 1-acylglycerophosphocholine (18:0) [mitochondrial membrane] + 8.2305e-06 prot_Q06510 [cytoplasm] -> monolysocardiolipin (2-18:1, 3-18:1, 4-16:1) [mitochondrial membrane] + phosphatidylcholine (1-18:0, 2-16:1) [mitochondrial membrane] | several | - | TAZ1 | -
MLCL (2-18:1, 3-18:1, 4-16:1):PC (1-18:0, 2-16:1) acyltransferase, mitochondrial membrane (No1) | monolysocardiolipin (2-18:1, 3-18:1, 4-16:1) [mitochondrial membrane] + phosphatidylcholine (1-18:0, 2-16:1) [mitochondrial membrane] + 8.2305e-06 prot_Q06510 [cytoplasm] -> cardiolipin (1-16:1, 2-18:1, 3-18:1, 4-16:1) [mitochondrial membrane] + 1-acylglycerophosphocholine (18:0) [mitochondrial membrane] | several | - | TAZ1 | -
MLCL (2-18:1, 3-18:1, 4-16:1):PC (1-18:1, 2-16:1) acyltransferase, mitochondrial membrane (reversible) (No1) | cardiolipin (1-16:1, 2-18:1, 3-18:1, 4-16:1) [mitochondrial membrane] + 1-acylglycerophosphocholine (18:1) [mitochondrial membrane] + 8.2305e-06 prot_Q06510 [cytoplasm] -> monolysocardiolipin (2-18:1, 3-18:1, 4-16:1) [mitochondrial membrane] + phosphatidylcholine (1-18:1, 2-16:1) [mitochondrial membrane] | several | - | TAZ1 | -
MLCL (2-18:1, 3-18:1, 4-16:1):PC (1-18:1, 2-16:1) acyltransferase, mitochondrial membrane (No1) | monolysocardiolipin (2-18:1, 3-18:1, 4-16:1) [mitochondrial membrane] + phosphatidylcholine (1-18:1, 2-16:1) [mitochondrial membrane] + 8.2305e-06 prot_Q06510 [cytoplasm] -> cardiolipin (1-16:1, 2-18:1, 3-18:1, 4-16:1) [mitochondrial membrane] + 1-acylglycerophosphocholine (18:1) [mitochondrial membrane] | several | - | TAZ1 | -
MLCL (1-16:1, 2-18:1, 4-16:1):PC (1-16:0, 2-18:1) acyltransferase, mitochondrial membrane (reversible) (No1) | cardiolipin (1-16:1, 2-18:1, 3-18:1, 4-16:1) [mitochondrial membrane] + 1-acylglycerophosphocholine (16:0) [mitochondrial membrane] + 8.2305e-06 prot_Q06510 [cytoplasm] -> monolysocardiolipin (1-16:1, 2-18:1, 4-16:1) [mitochondrial membrane] + phosphatidylcholine (1-16:0, 2-18:1) [mitochondrial membrane] | several | - | TAZ1 | -
MLCL (1-16:1, 2-18:1, 4-16:1):PC (1-16:1, 2-18:1) acyltransferase, mitochondrial membrane (No1) | monolysocardiolipin (1-16:1, 2-18:1, 4-16:1) [mitochondrial membrane] + phosphatidylcholine (1-16:1, 2-18:1) [mitochondrial membrane] + 8.2305e-06 prot_Q06510 [cytoplasm] -> cardiolipin (1-16:1, 2-18:1, 3-18:1, 4-16:1) [mitochondrial membrane] + 1-acylglycerophosphocholine (16:1) [mitochondrial membrane] | several | - | TAZ1 | -
MLCL (1-16:1, 2-18:1, 4-16:1):PC (1-16:1, 2-18:1) acyltransferase, mitochondrial membrane (reversible) (No1) | cardiolipin (1-16:1, 2-18:1, 3-18:1, 4-16:1) [mitochondrial membrane] + 1-acylglycerophosphocholine (16:1) [mitochondrial membrane] + 8.2305e-06 prot_Q06510 [cytoplasm] -> monolysocardiolipin (1-16:1, 2-18:1, 4-16:1) [mitochondrial membrane] + phosphatidylcholine (1-16:1, 2-18:1) [mitochondrial membrane] | several | - | TAZ1 | -
MLCL (1-16:1, 2-18:1, 4-16:1):PC (1-18:0, 2-18:1) acyltransferase, mitochondrial membrane (No1) | monolysocardiolipin (1-16:1, 2-18:1, 4-16:1) [mitochondrial membrane] + phosphatidylcholine (1-18:0, 2-18:1) [mitochondrial membrane] + 8.2305e-06 prot_Q06510 [cytoplasm] -> cardiolipin (1-16:1, 2-18:1, 3-18:1, 4-16:1) [mitochondrial membrane] + 1-acylglycerophosphocholine (18:0) [mitochondrial membrane] | several | - | TAZ1 | -
MLCL (1-16:1, 2-18:1, 4-16:1):PC (1-18:0, 2-18:1) acyltransferase, mitochondrial membrane (reversible) (No1) | cardiolipin (1-16:1, 2-18:1, 3-18:1, 4-16:1) [mitochondrial membrane] + 1-acylglycerophosphocholine (18:0) [mitochondrial membrane] + 8.2305e-06 prot_Q06510 [cytoplasm] -> monolysocardiolipin (1-16:1, 2-18:1, 4-16:1) [mitochondrial membrane] + phosphatidylcholine (1-18:0, 2-18:1) [mitochondrial membrane] | several | - | TAZ1 | -
MLCL (1-16:1, 2-18:1, 4-16:1):PC (1-18:1, 2-18:1) acyltransferase, mitochondrial membrane (No1) | monolysocardiolipin (1-16:1, 2-18:1, 4-16:1) [mitochondrial membrane] + phosphatidylcholine (1-18:1, 2-18:1) [mitochondrial membrane] + 8.2305e-06 prot_Q06510 [cytoplasm] -> cardiolipin (1-16:1, 2-18:1, 3-18:1, 4-16:1) [mitochondrial membrane] + 1-acylglycerophosphocholine (18:1) [mitochondrial membrane] | several | - | TAZ1 | -
MLCL (1-16:1, 2-18:1, 4-16:1):PC (1-18:1, 2-18:1) acyltransferase, mitochondrial membrane (reversible) (No1) | cardiolipin (1-16:1, 2-18:1, 3-18:1, 4-16:1) [mitochondrial membrane] + 1-acylglycerophosphocholine (18:1) [mitochondrial membrane] + 8.2305e-06 prot_Q06510 [cytoplasm] -> monolysocardiolipin (1-16:1, 2-18:1, 4-16:1) [mitochondrial membrane] + phosphatidylcholine (1-18:1, 2-18:1) [mitochondrial membrane] | several | - | TAZ1 | -
MLCL (2-18:1, 3-16:0, 4-16:1):PC (1-18:1, 2-18:1) acyltransferase, mitochondrial membrane (No1) | monolysocardiolipin (2-18:1, 3-16:0, 4-16:1) [mitochondrial membrane] + phosphatidylcholine (1-18:1, 2-18:1) [mitochondrial membrane] + 8.2305e-06 prot_Q06510 [cytoplasm] -> 1-acylglycerophosphocholine (18:1) [mitochondrial membrane] + cardiolipin (1-18:1, 2-18:1, 3-16:0, 4-16:1) [mitochondrial membrane] | several | - | TAZ1 | -
MLCL (2-16:1, 3-16:0, 4-16:1):PC (1-18:1, 2-18:1) acyltransferase, mitochondrial membrane (reversible) (No1) | cardiolipin (1-18:1, 2-16:1, 3-16:0, 4-16:1) [mitochondrial membrane] + 1-acylglycerophosphocholine (18:1) [mitochondrial membrane] + 8.2305e-06 prot_Q06510 [cytoplasm] -> monolysocardiolipin (2-16:1, 3-16:0, 4-16:1) [mitochondrial membrane] + phosphatidylcholine (1-18:1, 2-18:1) [mitochondrial membrane] | several | - | TAZ1 | -
MLCL (2-18:1, 3-16:1, 4-16:1):PC (1-18:1, 2-18:1) acyltransferase, mitochondrial membrane (No1) | monolysocardiolipin (2-18:1, 3-16:1, 4-16:1) [mitochondrial membrane] + phosphatidylcholine (1-18:1, 2-18:1) [mitochondrial membrane] + 8.2305e-06 prot_Q06510 [cytoplasm] -> 1-acylglycerophosphocholine (18:1) [mitochondrial membrane] + cardiolipin (1-18:1, 2-18:1, 3-16:1, 4-16:1) [mitochondrial membrane] | several | - | TAZ1 | -
MLCL (2-16:1, 3-16:0, 4-18:1):PC (1-18:1, 2-18:1) acyltransferase, mitochondrial membrane (reversible) (No1) | cardiolipin (1-18:1, 2-16:1, 3-16:0, 4-18:1) [mitochondrial membrane] + 1-acylglycerophosphocholine (18:1) [mitochondrial membrane] + 8.2305e-06 prot_Q06510 [cytoplasm] -> monolysocardiolipin (2-16:1, 3-16:0, 4-18:1) [mitochondrial membrane] + phosphatidylcholine (1-18:1, 2-18:1) [mitochondrial membrane] | several | - | TAZ1 | -
MLCL (2-18:1, 3-18:0, 4-16:1):PC (1-18:1, 2-18:1) acyltransferase, mitochondrial membrane (No1) | monolysocardiolipin (2-18:1, 3-18:0, 4-16:1) [mitochondrial membrane] + phosphatidylcholine (1-18:1, 2-18:1) [mitochondrial membrane] + 8.2305e-06 prot_Q06510 [cytoplasm] -> 1-acylglycerophosphocholine (18:1) [mitochondrial membrane] + cardiolipin (1-18:1, 2-18:1, 3-18:0, 4-16:1) [mitochondrial membrane] | several | - | TAZ1 | -
MLCL (2-18:1, 3-16:0, 4-16:1):PC (1-18:1, 2-16:1) acyltransferase, mitochondrial membrane (reversible) (No1) | cardiolipin (1-16:1, 2-18:1, 3-16:0, 4-16:1) [mitochondrial membrane] + 1-acylglycerophosphocholine (18:1) [mitochondrial membrane] + 8.2305e-06 prot_Q06510 [cytoplasm] -> monolysocardiolipin (2-18:1, 3-16:0, 4-16:1) [mitochondrial membrane] + phosphatidylcholine (1-18:1, 2-16:1) [mitochondrial membrane] | several | - | TAZ1 | -
MLCL (2-18:1, 3-16:0, 4-16:1):PC (1-16:1, 2-16:1) acyltransferase, mitochondrial membrane (No1) | monolysocardiolipin (2-18:1, 3-16:0, 4-16:1) [mitochondrial membrane] + phosphatidylcholine (1-16:1, 2-16:1) [mitochondrial membrane] + 8.2305e-06 prot_Q06510 [cytoplasm] -> cardiolipin (1-16:1, 2-18:1, 3-16:0, 4-16:1) [mitochondrial membrane] + 1-acylglycerophosphocholine (16:1) [mitochondrial membrane] | several | - | TAZ1 | -
MLCL (2-18:1, 3-16:0, 4-16:1):PC (1-16:0, 2-16:1) acyltransferase, mitochondrial membrane (reversible) (No1) | cardiolipin (1-16:1, 2-18:1, 3-16:0, 4-16:1) [mitochondrial membrane] + 1-acylglycerophosphocholine (16:0) [mitochondrial membrane] + 8.2305e-06 prot_Q06510 [cytoplasm] -> monolysocardiolipin (2-18:1, 3-16:0, 4-16:1) [mitochondrial membrane] + phosphatidylcholine (1-16:0, 2-16:1) [mitochondrial membrane] | several | - | TAZ1 | -
MLCL (2-18:1, 3-16:0, 4-16:1):PC (1-18:0, 2-16:1) acyltransferase, mitochondrial membrane (No1) | monolysocardiolipin (2-18:1, 3-16:0, 4-16:1) [mitochondrial membrane] + phosphatidylcholine (1-18:0, 2-16:1) [mitochondrial membrane] + 8.2305e-06 prot_Q06510 [cytoplasm] -> cardiolipin (1-16:1, 2-18:1, 3-16:0, 4-16:1) [mitochondrial membrane] + 1-acylglycerophosphocholine (18:0) [mitochondrial membrane] | several | - | TAZ1 | -
MLCL (2-18:1, 3-16:0, 4-16:1):PC (1-16:1, 2-16:1) acyltransferase, mitochondrial membrane (reversible) (No1) | cardiolipin (1-16:1, 2-18:1, 3-16:0, 4-16:1) [mitochondrial membrane] + 1-acylglycerophosphocholine (16:1) [mitochondrial membrane] + 8.2305e-06 prot_Q06510 [cytoplasm] -> monolysocardiolipin (2-18:1, 3-16:0, 4-16:1) [mitochondrial membrane] + phosphatidylcholine (1-16:1, 2-16:1) [mitochondrial membrane] | several | - | TAZ1 | -
MLCL (2-18:1, 3-16:0, 4-16:1):PC (1-18:1, 2-16:1) acyltransferase, mitochondrial membrane (No1) | monolysocardiolipin (2-18:1, 3-16:0, 4-16:1) [mitochondrial membrane] + phosphatidylcholine (1-18:1, 2-16:1) [mitochondrial membrane] + 8.2305e-06 prot_Q06510 [cytoplasm] -> cardiolipin (1-16:1, 2-18:1, 3-16:0, 4-16:1) [mitochondrial membrane] + 1-acylglycerophosphocholine (18:1) [mitochondrial membrane] | several | - | TAZ1 | -
MLCL (2-18:1, 3-16:0, 4-16:1):PC (1-18:1, 2-18:1) acyltransferase, mitochondrial membrane (reversible) (No1) | 1-acylglycerophosphocholine (18:1) [mitochondrial membrane] + cardiolipin (1-18:1, 2-18:1, 3-16:0, 4-16:1) [mitochondrial membrane] + 8.2305e-06 prot_Q06510 [cytoplasm] -> monolysocardiolipin (2-18:1, 3-16:0, 4-16:1) [mitochondrial membrane] + phosphatidylcholine (1-18:1, 2-18:1) [mitochondrial membrane] | several | - | TAZ1 | -
MLCL (2-18:1, 3-16:0, 4-16:1):PC (1-16:0, 2-18:1) acyltransferase, mitochondrial membrane (No1) | monolysocardiolipin (2-18:1, 3-16:0, 4-16:1) [mitochondrial membrane] + phosphatidylcholine (1-16:0, 2-18:1) [mitochondrial membrane] + 8.2305e-06 prot_Q06510 [cytoplasm] -> 1-acylglycerophosphocholine (16:0) [mitochondrial membrane] + cardiolipin (1-18:1, 2-18:1, 3-16:0, 4-16:1) [mitochondrial membrane] | several | - | TAZ1 | -
MLCL (2-18:1, 3-16:0, 4-16:1):PC (1-16:0, 2-18:1) acyltransferase, mitochondrial membrane (reversible) (No1) | 1-acylglycerophosphocholine (16:0) [mitochondrial membrane] + cardiolipin (1-18:1, 2-18:1, 3-16:0, 4-16:1) [mitochondrial membrane] + 8.2305e-06 prot_Q06510 [cytoplasm] -> monolysocardiolipin (2-18:1, 3-16:0, 4-16:1) [mitochondrial membrane] + phosphatidylcholine (1-16:0, 2-18:1) [mitochondrial membrane] | several | - | TAZ1 | -
MLCL (2-18:1, 3-16:0, 4-16:1):PC (1-16:1, 2-18:1) acyltransferase, mitochondrial membrane (No1) | monolysocardiolipin (2-18:1, 3-16:0, 4-16:1) [mitochondrial membrane] + phosphatidylcholine (1-16:1, 2-18:1) [mitochondrial membrane] + 8.2305e-06 prot_Q06510 [cytoplasm] -> 1-acylglycerophosphocholine (16:1) [mitochondrial membrane] + cardiolipin (1-18:1, 2-18:1, 3-16:0, 4-16:1) [mitochondrial membrane] | several | - | TAZ1 | -
MLCL (2-18:1, 3-16:0, 4-16:1):PC (1-16:1, 2-18:1) acyltransferase, mitochondrial membrane (reversible) (No1) | 1-acylglycerophosphocholine (16:1) [mitochondrial membrane] + cardiolipin (1-18:1, 2-18:1, 3-16:0, 4-16:1) [mitochondrial membrane] + 8.2305e-06 prot_Q06510 [cytoplasm] -> monolysocardiolipin (2-18:1, 3-16:0, 4-16:1) [mitochondrial membrane] + phosphatidylcholine (1-16:1, 2-18:1) [mitochondrial membrane] | several | - | TAZ1 | -
MLCL (2-18:1, 3-16:1, 4-16:1):PC (1-16:1, 2-18:1) acyltransferase, mitochondrial membrane (No1) | monolysocardiolipin (2-18:1, 3-16:1, 4-16:1) [mitochondrial membrane] + phosphatidylcholine (1-16:1, 2-18:1) [mitochondrial membrane] + 8.2305e-06 prot_Q06510 [cytoplasm] -> 1-acylglycerophosphocholine (16:1) [mitochondrial membrane] + cardiolipin (1-18:1, 2-18:1, 3-16:1, 4-16:1) [mitochondrial membrane] | several | - | TAZ1 | -
MLCL (2-18:1, 3-16:1, 4-16:1):PC (1-16:1, 2-18:1) acyltransferase, mitochondrial membrane (reversible) (No1) | 1-acylglycerophosphocholine (16:1) [mitochondrial membrane] + cardiolipin (1-18:1, 2-18:1, 3-16:1, 4-16:1) [mitochondrial membrane] + 8.2305e-06 prot_Q06510 [cytoplasm] -> monolysocardiolipin (2-18:1, 3-16:1, 4-16:1) [mitochondrial membrane] + phosphatidylcholine (1-16:1, 2-18:1) [mitochondrial membrane] | several | - | TAZ1 | -
MLCL (2-18:1, 3-16:1, 4-16:1):PC (1-16:0, 2-18:1) acyltransferase, mitochondrial membrane (No1) | monolysocardiolipin (2-18:1, 3-16:1, 4-16:1) [mitochondrial membrane] + phosphatidylcholine (1-16:0, 2-18:1) [mitochondrial membrane] + 8.2305e-06 prot_Q06510 [cytoplasm] -> 1-acylglycerophosphocholine (16:0) [mitochondrial membrane] + cardiolipin (1-18:1, 2-18:1, 3-16:1, 4-16:1) [mitochondrial membrane] | several | - | TAZ1 | -
MLCL (2-18:1, 3-16:1, 4-16:1):PC (1-16:0, 2-18:1) acyltransferase, mitochondrial membrane (reversible) (No1) | 1-acylglycerophosphocholine (16:0) [mitochondrial membrane] + cardiolipin (1-18:1, 2-18:1, 3-16:1, 4-16:1) [mitochondrial membrane] + 8.2305e-06 prot_Q06510 [cytoplasm] -> monolysocardiolipin (2-18:1, 3-16:1, 4-16:1) [mitochondrial membrane] + phosphatidylcholine (1-16:0, 2-18:1) [mitochondrial membrane] | several | - | TAZ1 | -
MLCL (2-18:1, 3-16:1, 4-16:1):PC (1-18:0, 2-18:1) acyltransferase, mitochondrial membrane (No1) | monolysocardiolipin (2-18:1, 3-16:1, 4-16:1) [mitochondrial membrane] + phosphatidylcholine (1-18:0, 2-18:1) [mitochondrial membrane] + 8.2305e-06 prot_Q06510 [cytoplasm] -> 1-acylglycerophosphocholine (18:0) [mitochondrial membrane] + cardiolipin (1-18:1, 2-18:1, 3-16:1, 4-16:1) [mitochondrial membrane] | several | - | TAZ1 | -
MLCL (2-18:1, 3-16:0, 4-16:1):PC (1-18:0, 2-18:1) acyltransferase, mitochondrial membrane (reversible) (No1) | 1-acylglycerophosphocholine (18:0) [mitochondrial membrane] + cardiolipin (1-18:1, 2-18:1, 3-16:0, 4-16:1) [mitochondrial membrane] + 8.2305e-06 prot_Q06510 [cytoplasm] -> monolysocardiolipin (2-18:1, 3-16:0, 4-16:1) [mitochondrial membrane] + phosphatidylcholine (1-18:0, 2-18:1) [mitochondrial membrane] | several | - | TAZ1 | -
MLCL (2-18:1, 3-18:0, 4-16:1):PC (1-18:0, 2-18:1) acyltransferase, mitochondrial membrane (No1) | monolysocardiolipin (2-18:1, 3-18:0, 4-16:1) [mitochondrial membrane] + phosphatidylcholine (1-18:0, 2-18:1) [mitochondrial membrane] + 8.2305e-06 prot_Q06510 [cytoplasm] -> 1-acylglycerophosphocholine (18:0) [mitochondrial membrane] + cardiolipin (1-18:1, 2-18:1, 3-18:0, 4-16:1) [mitochondrial membrane] | several | - | TAZ1 | -
MLCL (2-18:1, 3-16:1, 4-16:1):PC (1-18:0, 2-18:1) acyltransferase, mitochondrial membrane (reversible) (No1) | 1-acylglycerophosphocholine (18:0) [mitochondrial membrane] + cardiolipin (1-18:1, 2-18:1, 3-16:1, 4-16:1) [mitochondrial membrane] + 8.2305e-06 prot_Q06510 [cytoplasm] -> monolysocardiolipin (2-18:1, 3-16:1, 4-16:1) [mitochondrial membrane] + phosphatidylcholine (1-18:0, 2-18:1) [mitochondrial membrane] | several | - | TAZ1 | -
MLCL (2-18:1, 3-18:1, 4-16:1):PC (1-18:0, 2-18:1) acyltransferase, mitochondrial membrane (No1) | monolysocardiolipin (2-18:1, 3-18:1, 4-16:1) [mitochondrial membrane] + phosphatidylcholine (1-18:0, 2-18:1) [mitochondrial membrane] + 8.2305e-06 prot_Q06510 [cytoplasm] -> 1-acylglycerophosphocholine (18:0) [mitochondrial membrane] + cardiolipin (1-18:1, 2-18:1, 3-18:1, 4-16:1) [mitochondrial membrane] | several | - | TAZ1 | -
MLCL (2-18:1, 3-18:0, 4-16:1):PC (1-18:0, 2-16:1) acyltransferase, mitochondrial membrane (reversible) (No1) | cardiolipin (1-16:1, 2-18:1, 3-18:0, 4-16:1) [mitochondrial membrane] + 1-acylglycerophosphocholine (18:0) [mitochondrial membrane] + 8.2305e-06 prot_Q06510 [cytoplasm] -> monolysocardiolipin (2-18:1, 3-18:0, 4-16:1) [mitochondrial membrane] + phosphatidylcholine (1-18:0, 2-16:1) [mitochondrial membrane] | several | - | TAZ1 | -
MLCL (2-18:1, 3-18:0, 4-16:1):PC (1-16:0, 2-16:1) acyltransferase, mitochondrial membrane (No1) | monolysocardiolipin (2-18:1, 3-18:0, 4-16:1) [mitochondrial membrane] + phosphatidylcholine (1-16:0, 2-16:1) [mitochondrial membrane] + 8.2305e-06 prot_Q06510 [cytoplasm] -> cardiolipin (1-16:1, 2-18:1, 3-18:0, 4-16:1) [mitochondrial membrane] + 1-acylglycerophosphocholine (16:0) [mitochondrial membrane] | several | - | TAZ1 | -
CL (1-16:1, 2-18:1, 3-18:0, 4-16:1) phospholipase (3-position), mitochondrial membrane (No1) | H2O [mitochondrial membrane] + cardiolipin (1-16:1, 2-18:1, 3-18:0, 4-16:1) [mitochondrial membrane] + 1.7253e-06 prot_P53264 [cytoplasm] -> H+ [mitochondrial membrane] + stearate [mitochondrial membrane] + monolysocardiolipin (1-16:1, 2-18:1, 4-16:1) [mitochondrial membrane] | several | - | CLD1 | -
MLCL (2-18:1, 3-18:0, 4-16:1):PC (1-16:0, 2-16:1) acyltransferase, mitochondrial membrane (reversible) (No1) | cardiolipin (1-16:1, 2-18:1, 3-18:0, 4-16:1) [mitochondrial membrane] + 1-acylglycerophosphocholine (16:0) [mitochondrial membrane] + 8.2305e-06 prot_Q06510 [cytoplasm] -> monolysocardiolipin (2-18:1, 3-18:0, 4-16:1) [mitochondrial membrane] + phosphatidylcholine (1-16:0, 2-16:1) [mitochondrial membrane] | several | - | TAZ1 | -
MLCL (2-18:1, 3-18:0, 4-16:1):PC (1-16:1, 2-16:1) acyltransferase, mitochondrial membrane (No1) | monolysocardiolipin (2-18:1, 3-18:0, 4-16:1) [mitochondrial membrane] + phosphatidylcholine (1-16:1, 2-16:1) [mitochondrial membrane] + 8.2305e-06 prot_Q06510 [cytoplasm] -> cardiolipin (1-16:1, 2-18:1, 3-18:0, 4-16:1) [mitochondrial membrane] + 1-acylglycerophosphocholine (16:1) [mitochondrial membrane] | several | - | TAZ1 | -
MLCL (2-18:1, 3-18:0, 4-16:1):PC (1-16:1, 2-16:1) acyltransferase, mitochondrial membrane (reversible) (No1) | cardiolipin (1-16:1, 2-18:1, 3-18:0, 4-16:1) [mitochondrial membrane] + 1-acylglycerophosphocholine (16:1) [mitochondrial membrane] + 8.2305e-06 prot_Q06510 [cytoplasm] -> monolysocardiolipin (2-18:1, 3-18:0, 4-16:1) [mitochondrial membrane] + phosphatidylcholine (1-16:1, 2-16:1) [mitochondrial membrane] | several | - | TAZ1 | -
MLCL (2-18:1, 3-18:0, 4-16:1):PC (1-18:0, 2-16:1) acyltransferase, mitochondrial membrane (No1) | monolysocardiolipin (2-18:1, 3-18:0, 4-16:1) [mitochondrial membrane] + phosphatidylcholine (1-18:0, 2-16:1) [mitochondrial membrane] + 8.2305e-06 prot_Q06510 [cytoplasm] -> cardiolipin (1-16:1, 2-18:1, 3-18:0, 4-16:1) [mitochondrial membrane] + 1-acylglycerophosphocholine (18:0) [mitochondrial membrane] | several | - | TAZ1 | -
MLCL (2-18:1, 3-18:0, 4-16:1):PC (1-18:1, 2-16:1) acyltransferase, mitochondrial membrane (reversible) (No1) | cardiolipin (1-16:1, 2-18:1, 3-18:0, 4-16:1) [mitochondrial membrane] + 1-acylglycerophosphocholine (18:1) [mitochondrial membrane] + 8.2305e-06 prot_Q06510 [cytoplasm] -> monolysocardiolipin (2-18:1, 3-18:0, 4-16:1) [mitochondrial membrane] + phosphatidylcholine (1-18:1, 2-16:1) [mitochondrial membrane] | several | - | TAZ1 | -
MLCL (2-18:1, 3-18:0, 4-16:1):PC (1-18:1, 2-16:1) acyltransferase, mitochondrial membrane (No1) | monolysocardiolipin (2-18:1, 3-18:0, 4-16:1) [mitochondrial membrane] + phosphatidylcholine (1-18:1, 2-16:1) [mitochondrial membrane] + 8.2305e-06 prot_Q06510 [cytoplasm] -> cardiolipin (1-16:1, 2-18:1, 3-18:0, 4-16:1) [mitochondrial membrane] + 1-acylglycerophosphocholine (18:1) [mitochondrial membrane] | several | - | TAZ1 | -
MLCL (2-18:1, 3-16:1, 4-16:1):PC (1-18:1, 2-18:1) acyltransferase, mitochondrial membrane (reversible) (No1) | 1-acylglycerophosphocholine (18:1) [mitochondrial membrane] + cardiolipin (1-18:1, 2-18:1, 3-16:1, 4-16:1) [mitochondrial membrane] + 8.2305e-06 prot_Q06510 [cytoplasm] -> monolysocardiolipin (2-18:1, 3-16:1, 4-16:1) [mitochondrial membrane] + phosphatidylcholine (1-18:1, 2-18:1) [mitochondrial membrane] | several | - | TAZ1 | -
MLCL (2-18:1, 3-18:1, 4-16:1):PC (1-18:1, 2-18:1) acyltransferase, mitochondrial membrane (No1) | monolysocardiolipin (2-18:1, 3-18:1, 4-16:1) [mitochondrial membrane] + phosphatidylcholine (1-18:1, 2-18:1) [mitochondrial membrane] + 8.2305e-06 prot_Q06510 [cytoplasm] -> 1-acylglycerophosphocholine (18:1) [mitochondrial membrane] + cardiolipin (1-18:1, 2-18:1, 3-18:1, 4-16:1) [mitochondrial membrane] | several | - | TAZ1 | -
MLCL (2-18:1, 3-18:0, 4-16:1):PC (1-18:1, 2-18:1) acyltransferase, mitochondrial membrane (reversible) (No1) | 1-acylglycerophosphocholine (18:1) [mitochondrial membrane] + cardiolipin (1-18:1, 2-18:1, 3-18:0, 4-16:1) [mitochondrial membrane] + 8.2305e-06 prot_Q06510 [cytoplasm] -> monolysocardiolipin (2-18:1, 3-18:0, 4-16:1) [mitochondrial membrane] + phosphatidylcholine (1-18:1, 2-18:1) [mitochondrial membrane] | several | - | TAZ1 | -
MLCL (2-18:1, 3-18:0, 4-16:1):PC (1-16:0, 2-18:1) acyltransferase, mitochondrial membrane (No1) | monolysocardiolipin (2-18:1, 3-18:0, 4-16:1) [mitochondrial membrane] + phosphatidylcholine (1-16:0, 2-18:1) [mitochondrial membrane] + 8.2305e-06 prot_Q06510 [cytoplasm] -> 1-acylglycerophosphocholine (16:0) [mitochondrial membrane] + cardiolipin (1-18:1, 2-18:1, 3-18:0, 4-16:1) [mitochondrial membrane] | several | - | TAZ1 | -
MLCL (2-18:1, 3-18:0, 4-16:1):PC (1-16:0, 2-18:1) acyltransferase, mitochondrial membrane (reversible) (No1) | 1-acylglycerophosphocholine (16:0) [mitochondrial membrane] + cardiolipin (1-18:1, 2-18:1, 3-18:0, 4-16:1) [mitochondrial membrane] + 8.2305e-06 prot_Q06510 [cytoplasm] -> monolysocardiolipin (2-18:1, 3-18:0, 4-16:1) [mitochondrial membrane] + phosphatidylcholine (1-16:0, 2-18:1) [mitochondrial membrane] | several | - | TAZ1 | -
MLCL (2-18:1, 3-18:0, 4-16:1):PC (1-16:1, 2-18:1) acyltransferase, mitochondrial membrane (No1) | monolysocardiolipin (2-18:1, 3-18:0, 4-16:1) [mitochondrial membrane] + phosphatidylcholine (1-16:1, 2-18:1) [mitochondrial membrane] + 8.2305e-06 prot_Q06510 [cytoplasm] -> 1-acylglycerophosphocholine (16:1) [mitochondrial membrane] + cardiolipin (1-18:1, 2-18:1, 3-18:0, 4-16:1) [mitochondrial membrane] | several | - | TAZ1 | -
MLCL (2-18:1, 3-18:0, 4-16:1):PC (1-16:1, 2-18:1) acyltransferase, mitochondrial membrane (reversible) (No1) | 1-acylglycerophosphocholine (16:1) [mitochondrial membrane] + cardiolipin (1-18:1, 2-18:1, 3-18:0, 4-16:1) [mitochondrial membrane] + 8.2305e-06 prot_Q06510 [cytoplasm] -> monolysocardiolipin (2-18:1, 3-18:0, 4-16:1) [mitochondrial membrane] + phosphatidylcholine (1-16:1, 2-18:1) [mitochondrial membrane] | several | - | TAZ1 | -
MLCL (2-18:1, 3-18:1, 4-16:1):PC (1-16:1, 2-18:1) acyltransferase, mitochondrial membrane (No1) | monolysocardiolipin (2-18:1, 3-18:1, 4-16:1) [mitochondrial membrane] + phosphatidylcholine (1-16:1, 2-18:1) [mitochondrial membrane] + 8.2305e-06 prot_Q06510 [cytoplasm] -> 1-acylglycerophosphocholine (16:1) [mitochondrial membrane] + cardiolipin (1-18:1, 2-18:1, 3-18:1, 4-16:1) [mitochondrial membrane] | several | - | TAZ1 | -
MLCL (2-18:1, 3-18:1, 4-16:1):PC (1-16:1, 2-18:1) acyltransferase, mitochondrial membrane (reversible) (No1) | 1-acylglycerophosphocholine (16:1) [mitochondrial membrane] + cardiolipin (1-18:1, 2-18:1, 3-18:1, 4-16:1) [mitochondrial membrane] + 8.2305e-06 prot_Q06510 [cytoplasm] -> monolysocardiolipin (2-18:1, 3-18:1, 4-16:1) [mitochondrial membrane] + phosphatidylcholine (1-16:1, 2-18:1) [mitochondrial membrane] | several | - | TAZ1 | -